One subsystem of AGORA2 Escherichia coli 2362 75, a genome-scale metabolic model of Escherichia coli 2362 75, version 2.01: 12 reactions and 24 genes.

1. Alanyl Aminopeptidase (Cys-Gly), EC 3.4.11.1, 3.4.11.2, 3.4.11.23, 3.4.13.-, 3.4.13.18
   L-cysteinylglycine + H2O => L-cysteine + Glycine  (cytosol)
   Genes: (WP_001018194.1 or EC236275_RS14430) or EC236275_RS16005 or EC236275_RS08215 or EC236275_RS02335 or EC236275_RS21535 or EC236275_RS01645 or (EC236275_RS18195 or WP_000133524.1) or (EC236275_RS01645 or EC236275_RS15570)

2. Gamma-Glutamylcysteine Synthetase, EC 6.3.2.2
   ATP + L-cysteine + L-glutamate => ADP + gamma-L-Glutamyl-L-cysteine + H+ + phosphate  (cytosol)
   Genes: EC236275_RS17510 or WP_000611792.1 or WP_001130643.1

3. Glutathione Synthetase, EC 6.3.2.3
   ATP + gamma-L-Glutamyl-L-cysteine + Glycine => ADP + Reduced glutathione + H+ + phosphate  (cytosol)
   Genes: EC236275_RS21205 or WP_000593260.1

4. Glutathione: 15-HPETE oxidoreductase
   15(S)-HPETE(1-) + 2 Reduced glutathione <=> Oxidized glutathione + H2O + (15S)-15-Hydroxy-5,8,11-cis-13-trans-eicosatetraenoate  (cytosol)
   Genes: EC236275_RS11915 or WP_001154183.1

5. glutathione disulfide reductase, EC 1.8.1.7
   2 Reduced glutathione + NADP+ <=> Oxidized glutathione + H+ + NADPH  (cytosol)
   Genes: EC236275_RS05955

6. Glutathione Peroxidase, EC 1.11.1.9
   2 Reduced glutathione + Hydrogen peroxide => Oxidized glutathione + 2 H2O  (cytosol)
   Genes: (WP_001154183.1 or EC236275_RS11915) or (WP_001154183.1 or EC236275_RS11915)

7. Glutathione:poly(4-glutamyl-cysteinyl)glycine 4-glutamylcysteinyltransferase
   (gamma-Glutamylcysteine)n-glycine + Reduced glutathione <=> [Glu(-Cys)]n+1-Gly + Glycine  (cytosol)
   Genes: WP_000595135.1

8. 5-Oxoproline Amidohydrolase (ATP-Hydrolysing) (Ir), EC 3.5.2.9
   5-oxoprolinate + ATP + 2 H2O => ADP + L-glutamate + H+ + phosphate  (cytosol)
   Genes: EC236275_RS21160 or WP_000105562.1

9. (5-Glutamyl)-peptide:amino-acid 5-glutamyltransferase, EC 2.3.2.2
   L-3-Cyanoalanine + L-glutamate + H+ <=> gamma-Glutamyl-beta-cyanoalanine + H2O  (cytosol)
   Genes: EC236275_RS05710

10. (5-Glutamyl)-peptide:amino-acid 5-glutamyltransferase, EC 2.3.2.2
   L-3-Cyanoalanine + L-glutamate + 2 H+ => gamma-Glutamyl-3-aminopropiononitrile + CO2 + H2O  (cytosol)
   Genes: EC236275_RS05710

11. Gamma-glutamyltransferase, EC 2.3.2.2
   L-cysteinylglycine + L-glutamate => Reduced glutathione + H2O  (cytosol)
   Genes: EC236275_RS05710

12. trypanothione:hydroperoxide oxidoreductase
   N1,N8-Bis(glutathionyl)spermidine + Hydroperoxide <=> H2O + ROH + Trypanothione disulfide  (cytosol)
   Genes: WP_001068682.1 or WP_000152307.1

Subsystem: Glutathione metabolism